One subsystem of 1167 (emmaatlls/git_repository_emma), a genome-scale metabolic model of an organism or community that the file does not name: 36 reactions and 27 genes.
The model file names no subsystems; reactions are grouped by the subsystem or pathway that their identifiers have in BiGG, VMH, KEGG or MetaCyc, so a group may be only a fragment of its pathway.

1. Acetylornithine deacetylase, EC 3.5.1.14, 3.5.1.16
   N2-Acetyl-L-ornithine + H2O => Acetate + Ornithine  (cytosol)
   Genes: BDLOJB_04457
   Rhea 15941, 15942; KEGG R00669; MetaNetX MNXR95377

2. Ornithine carbamoyltransferase, EC 2.1.3.3
   Carbamoyl phosphate + Ornithine <=> L-Citrulline + H+ + Phosphate  (cytosol)
   Genes: BDLOJB_04455
   Rhea 19513, 19514; KEGG R01398; MetaNetX MNXR102137

3. Argininosuccinate synthase, EC 6.3.4.5
   L-Aspartate + ATP + L-Citrulline => AMP + N(omega)-(L-Arginino)succinate + H+ + Diphosphate  (cytosol)
   Genes: BDLOJB_04449 or BDLOJB_04459
   Rhea 10932, 10933; KEGG R01954; MetaNetX MNXR138060

4. Argininosuccinate lyase, EC 4.3.2.1
   N(omega)-(L-Arginino)succinate <=> L-Arginine + Fumarate  (cytosol)
   Genes: BDLOJB_04459
   Rhea 24020, 24021; KEGG R01086; MetaNetX MNXR138059

5. Arginine decarboxylase, EC 4.1.1.19
   L-Arginine + H+ => Agmatine + CO2  (cytosol)
   Genes: BDLOJB_04984
   Rhea 17641, 17642; KEGG R00566; MetaNetX MNXR95940

6. Agmatinase, EC 3.5.3.11
   Agmatine + H2O => Putrescine + Urea  (cytosol)
   Genes: BDLOJB_00954
   Rhea 13929, 13930; KEGG R01157; MetaNetX MNXR95554

7. Putrescine acetyltransferase, EC 2.3.1.57
   Acetyl-CoA + Putrescine => N Acetylputrescine + CoA + H+  (cytosol)
   Genes: BDLOJB_02042 or BDLOJB_02548
   Rhea 25181, 25182; KEGG R01154; MetaNetX MNXR103335

8. N acetylputrescine oxygen oxireductase  deaminating, EC 1.4.3.4
   N Acetylputrescine + H2O + O2 => Hydrogen peroxide + N4 Acetylaminobutanal + Ammonium  (cytosol)
   KEGG R04025; MetaNetX MNXR95900

9. N4 AcetylaminobutanalNAD oxidoreductase, EC 1.2.1.3
   H2O + N4 Acetylaminobutanal + NAD+ => 4 Acetamidobutanoate + 2 H+ + NADH  (cytosol)
   Genes: BDLOJB_00992 or BDLOJB_02707
   Rhea 31231, 31232; KEGG R05050; MetaNetX MNXR101805

10. Putrescine Transaminase, EC 2.6.1.29, 2.6.1.82
   2-Oxoglutarate + Putrescine => 4-Aminobutanal + L-Glutamate  (cytosol)
   Genes: BDLOJB_04296
   Rhea 23816, 23817; KEGG R01155; MetaNetX MNXR103337

11. Aminobutyraldehyde dehydrogenase, EC 1.2.1.-, 1.2.1.19, 1.2.1.3
   4-Aminobutanal + H2O + NAD+ => 4-Aminobutanoate + 2 H+ + NADH  (cytosol)
   Genes: BDLOJB_00992
   Rhea 19105, 19106; KEGG R02549; MetaNetX MNXR95191

12. N-acetylglutamate synthase, EC 2.3.1.1
   Acetyl-CoA + L-Glutamate => N-Acetyl-L-glutamate + CoA + H+  (cytosol)
   Genes: BDLOJB_03618
   Rhea 24292, 24293; KEGG R00259; MetaNetX MNXR95259

13. Acetylglutamate kinase, EC 2.7.2.8
   N-Acetyl-L-glutamate + ATP => N-Acetyl-L-glutamyl 5-phosphate + ADP  (cytosol)
   Genes: BDLOJB_04456
   Rhea 14629, 14630; KEGG R02649; MetaNetX MNXR95256

14. N-acetyl-g-glutamyl-phosphate reductase, EC 1.2.1.38
   N-Acetyl-L-glutamate 5-semialdehyde + NADP+ + Phosphate <=> N-Acetyl-L-glutamyl 5-phosphate + H+ + NADPH  (cytosol)
   Genes: BDLOJB_04450
   Rhea 21588, 21589; KEGG R03443; MetaNetX MNXR95530

15. Acetylornithine transaminase, EC 2.6.1.11
   N2-Acetyl-L-ornithine + 2-Oxoglutarate <=> N-Acetyl-L-glutamate 5-semialdehyde + L-Glutamate  (cytosol)
   Genes: BDLOJB_04296 or BDLOJB_04451
   Rhea 18049, 18050; KEGG R02283; MetaNetX MNXR95388

16. N-acetylornithine deacetylase
   N-Acetyl-L-glutamate 5-semialdehyde + H2O => Acetate + L-Glutamate 5-semialdehyde  (cytosol)
   Genes: BDLOJB_04457
   Rhea 30503, 30504; MetaNetX MNXR101860

17. L-glutamate 5-semialdehyde dehydratase (spontaneous)
   L-Glutamate 5-semialdehyde => 1-Pyrroline-5-carboxylate + H2O + H+  (cytosol)
   Genes: none (spontaneous)
   Rhea 28234, 28235; KEGG R03314; MetaNetX MNXR99897

18. 1-pyrroline-5-carboxylate dehydrogenase, EC 1.2.1.88, 1.5.1.12
   1-Pyrroline-5-carboxylate + 2 H2O + NAD+ => L-Glutamate + H+ + NADH  (cytosol)
   Genes: BDLOJB_03274
   Rhea 16417, 16418; KEGG R00707; MetaNetX MNXR102301

19. Glutamate 5-kinase, EC 2.7.2.11
   ATP + L-Glutamate => ADP + L-Glutamate 5-phosphate  (cytosol)
   Genes: BDLOJB_04453
   Rhea 14877, 14878; KEGG R00239; MetaNetX MNXR100277

20. Glutamate-5-semialdehyde dehydrogenase, EC 1.2.1.41
   L-Glutamate 5-phosphate + H+ + NADPH => L-Glutamate 5-semialdehyde + NADP+ + Phosphate  (cytosol)
   Genes: BDLOJB_04452
   Rhea 19541, 19542; KEGG R03313; MetaNetX MNXR99896

21. Ornithine transaminase, EC 2.6.1.13
   2-Oxoglutarate + Ornithine <=> L-Glutamate 5-semialdehyde + L-Glutamate  (cytosol)
   Genes: BDLOJB_00921 or BDLOJB_04296
   Rhea 25160, 25161; KEGG R00667; MetaNetX MNXR102220

22. Pyrroline-5-carboxylate reductase, EC 1.5.1.2
   1-Pyrroline-5-carboxylate + 2 H+ + NADPH => NADP+ + L-Proline  (cytosol)
   Genes: BDLOJB_02347
   Rhea 14109, 14110; KEGG R01251; MetaNetX MNXR102302

23. Pyrroline-5-carboxylate reductase(nadh), EC 1.5.1.2, 1.5.99.8
   1-Pyrroline-5-carboxylate + 2 H+ + NADH => NAD+ + L-Proline  (cytosol)
   Genes: BDLOJB_02347
   Rhea 14105, 14106; KEGG R01248; MetaNetX MNXR102303

24. Spermidine synthase, EC 2.5.1.16
   S-Adenosylmethioninamine + Putrescine => 5-Methylthioadenosine + H+ + Spermidine  (cytosol)
   Genes: BDLOJB_04994
   Rhea 12721, 12722; KEGG R01920; MetaNetX MNXR95860

25. 5  methylthioadenosine phosphorylase, EC 2.4.2.28
   5-Methylthioadenosine + Phosphate => 5-Methylthio-5-deoxy-D-ribose 1-phosphate + Adenine  (cytosol)
   Rhea 11852, 11853; KEGG R01402; MetaNetX MNXR101745

26. 5-methylthioribose-1-phosphate isomerase, EC 5.3.1.23
   5-Methylthio-5-deoxy-D-ribose 1-phosphate <=> 5-Methylthio-5-deoxy-D-ribulose 1-phosphate  (cytosol)
   Rhea 19989, 19990; KEGG R04420; MetaNetX MNXR101759

27. 5-Methylthio-5-deoxy-D-ribulose 1-phosphate dehydratase, EC 4.2.1.109
   5-Methylthio-5-deoxy-D-ribulose 1-phosphate => 2,3-diketo-5-methylthio-1-phosphopentane + H2O  (cytosol)
   Rhea 15549, 15550; KEGG R07392; MetaNetX MNXR125830

28. Glutathionylspermidine synthetase, EC 6.3.1.8, 6.3.1.9
   ATP + Reduced glutathione + Spermidine => ADP + Glutathionylspermidine + H+ + Phosphate  (cytosol)
   Genes: BDLOJB_03466
   Rhea 21272, 21273; KEGG R01917; MetaNetX MNXR100438

29. Glutathionylspermidine amidase, EC 3.5.1.-, 3.5.1.78
   Glutathionylspermidine + H2O => Reduced glutathione + Spermidine  (cytosol)
   Genes: BDLOJB_03466
   Rhea 17173, 17174; KEGG R01918; MetaNetX MNXR100437

30. Adenosylmethionine decarboxylase, EC 4.1.1.50
   S-Adenosyl-L-methionine + H+ => S-Adenosylmethioninamine + CO2  (cytosol)
   Rhea 15981, 15982; KEGG R00178; MetaNetX MNXR95455

31. Aminopeptidase (pro-gly)
   H2O + L-Prolinylglycine => Glycine + L-Proline  (cytosol)
   Genes: BDLOJB_04099 or BDLOJB_04446
   Rhea 28799, 28800; MetaNetX MNXR95829

32. Arginine decarboxylase, EC 4.1.1.19
   L-Arginine + H+ => Agmatine + CO2  (periplasm)
   Genes: BDLOJB_04984
   Rhea 17641, 17642; KEGG R00566; MetaNetX MNXR95940

33. Carbamoyl-phosphate synthase (glutamine-hydrolysing), EC 6.3.5.5
   2 ATP + L-Glutamine + H2O + Bicarbonate => 2 ADP + Carbamoyl phosphate + L-Glutamate + 2 H+ + Phosphate  (cytosol)
   Genes: BDLOJB_01504 or BDLOJB_01832 or (BDLOJB_01504 and BDLOJB_01832)
   Rhea 18633, 18634; KEGG R00575; MetaNetX MNXR96485

34. Trans-4-Hydroxy-L-proline:NAD+ 5-oxidoreductase Arginine and proline metabolism EC:1.5.1.2, EC 1.5.1.12
   Trans 4 Hydroxy L proline + NAD+ <=> L 1 Pyrroline 3 hydroxy 5 carboxylate + 2 H+ + NADH  (cytosol)
   KEGG R03291; MetaNetX MNXR100698

35. L-1-pyrroline-3-hydroxy-5-carboxylate dehydrogenase, EC 1.2.1.88, 1.5.1.12
   L 1 Pyrroline 3 hydroxy 5 carboxylate + 2 H2O + NAD+ => L erythro 4 Hydroxyglutamate + H+ + NADH  (cytosol)
   Rhea 31155, 31156; KEGG R04444; MetaNetX MNXR102616

36. L erythro 4 Hydroxyglutamate2 oxoglutarate aminotransferase, EC 2.6.1.23
   2-Oxoglutarate + L erythro 4 Hydroxyglutamate => 4 Hydroxy 2 oxoglutarate + L-Glutamate  (cytosol)
   Genes: BDLOJB_03270
   MetaNetX MNXR97908

Subsystem: Arginine and proline metabolism